SRR9274596.asm1 (Gibbons-Lab/2021_microbiome_course_data): Purine metabolism
Organism: an organism or community that the file does not name
10 reactions and 7 genes.
The model file names no subsystems; reactions are grouped by the subsystem or pathway that their identifiers have in BiGG, VMH, KEGG or MetaCyc, so a group may be only a fragment of its pathway.

reaction | equation | compartment | EC | gene rule | PMID
AGPOP: DGTP:pyruvate 2-O-phosphotransferase, cytosol | DGDP + H+ + Phosphoenolpyruvate => DGTP + Pyruvate | cytosol | 2.7.1.40 | k141_294_19 | -
ANTDR | ATP + Reduced FMN => DATP + FMN C17H19N4O9P + H2O | cytosol | - | k141_176_25 | -
AP3S | ADP + ATP + 4 H+ => P1,P3-Bis(5-adenosyl) triphosphate + Diphosphate | cytosol | - | k141_231_22 | -
TPHAP | H2O + P1,P3-Bis(5-adenosyl) triphosphate => ADP + AMP + 5 H+ | cytosol | - | - | -
DGNSK: Deoxyguanosine kinase | ATP + Deoxyguanosine => ADP + DGMP + H+ | cytosol | 2.7.1.113, 2.7.1.145, 2.7.1.74 | k141_176_35 | -
GDPDPKE | ATP + GTP + 6 H+ => AMP + PppGpp | cytosol | - | k141_402_22 | -
PPGPPDPE | H2O + PppGpp => GTP + 7 H+ + Diphosphate | cytosol | - | k141_402_22 | -
NDPK9: Nucleoside diphosphate kinase  ATPIDP | ATP + IDP <=> ADP + ITP | cytosol | 2.7.4.6 | k141_312_10 or k141_403_13 | -
RNTR2_2 | Reduced FMN + GTP => DGTP + FMN C17H19N4O9P + H2O | cytosol | - | k141_176_25 | -
r0280: DATP:pyruvate O2-phosphotransferase Purine metabolism EC:2.7.1.40 | DADP + H+ + Phosphoenolpyruvate => DATP + Pyruvate | cytosol | 2.7.1.40 | k141_294_19 | -

Genes: k141_294_19, k141_176_25, k141_231_22, k141_176_35, k141_402_22, k141_312_10, k141_403_13